Listeria_monocytogenes_J0161_FSL_R2_499 (opencobra/cobratoolbox): Glyoxylate and dicarboxylate metabolism
Organism: Listeria monocytogenes J0161
9 reactions and 4 genes.

reaction | equation | compartment | EC | gene rule | PMID
FDH: formate dehydrogenase | NAD+ + Formate => CO2 + NADH | cytosol | 1.2.1.2 | 393130.11.peg.2651 or 393130.11.peg.2649 | -
GCALDD: Glycolaldehyde dehydrogenase | H2O + NAD+ + glycolaldehyde => 2 H+ + NADH + glycolate | cytosol | 1.2.1.21 | - | -
GLYCLTDxr: Glycolate dehydrogenase (NAD) | NAD+ + glycolate <=> H+ + NADH + glyoxylate | cytosol | - | - | -
GLXCL: glyoxalate carboligase | H+ + 2 glyoxylate => CO2 + 2-Hydroxy-3-oxopropanoate | cytosol | 4.1.1.47 | - | -
TRSARr: tartronate semialdehyde reductase | H+ + NADH + 2-Hydroxy-3-oxopropanoate <=> NAD+ + D-glycerate | cytosol | 1.1.1, 1.1.1.60 | 393130.11.peg.1058 | -
TRSARry: tartronate semialdehyde reductase, NADP | H+ + NADPH + 2-Hydroxy-3-oxopropanoate => NADP+ + D-glycerate | cytosol | - | 393130.11.peg.1058 | -
GLYCLTDx: Glycolate dehydrogenase (NAD) | H+ + NADH + glyoxylate => NAD+ + glycolate | cytosol | 1.1.1.26, 1.1.1.29, 1.1.1.79 | 393130.11.peg.90 and 393130.11.peg.90 | -
GLYCLTDy: Glycolate dehydrogenase (NADP) | H+ + NADPH + glyoxylate => NADP+ + glycolate | cytosol | 1.1.1.79 | 393130.11.peg.90 and 393130.11.peg.90 | -
LCARS: lacaldehyde reductase (S-propane-1,2-diol forming) | H+ + NADH + (S)-lactaldehyde <=> (S)-propane-1,2-diol + NAD+ | cytosol | 1.1.1.77 | - | -